Parageobacillus_toebii_MAG_02_testmultiplegenomes (TheMEMOLab/SalmonMicrobialGenomeAtlas_SMGA), a genome-scale metabolic model of Parageobacillus toebii: subsystems with one or two reactions

Aminobenzoate degradation
1. 4-Nitrophenyl phosphate phosphohydrolase (4NTPPH2)
   4-nitrophenyl phosphate(2-) + H2O => H+ + phosphate + 4-Hydroxynitrobenzene, p-Nitrophenol  (cytosol)
   Genes: Parageobacillus_toebii_MAG_02__testmultiplegenomes.RAST.CDS.1872 or Parageobacillus_toebii_MAG_02__testmultiplegenomes.RAST.CDS.2430 or Parageobacillus_toebii_MAG_02__testmultiplegenomes.RAST.CDS.1335
2. Acylamide aminohydrolase (BZAMAH)
   Benzamide + H2O => benzoate + Ammonium  (cytosol)
   Genes: Parageobacillus_toebii_MAG_02__testmultiplegenomes.RAST.CDS.1602

Pentose and glucuronate interconversions
1. L-arabinitol:NADP oxidoreductase (ABTOXy)
   L-arabinitol + NADP+ <=> L-arabinose + H+ + NADPH  (cytosol)
   Genes: Parageobacillus_toebii_MAG_02__testmultiplegenomes.RAST.CDS.1068
2. UDPglucoseNAD+ oxidoreductase (UDPGDr)
   H2O + 2 NAD+ + UDPglucose <=> 3 H+ + 2 NADH + UDP-D-glucuronate  (cytosol)
   Genes: Parageobacillus_toebii_MAG_02__testmultiplegenomes.RAST.CDS.2931 or (Parageobacillus_toebii_MAG_02__testmultiplegenomes.RAST.CDS.2931 or Parageobacillus_toebii_MAG_02__testmultiplegenomes.RAST.CDS.910)

Others
1. Carnityl-CoA dehydratse (CRNCDH), EC 4.2.1.149
   L-Carnitinyl-CoA <=> crotonobetainyl-CoA + H2O  (cytosol)
   Genes: Parageobacillus_toebii_MAG_02__testmultiplegenomes.RAST.CDS.2614

Nucleotide sugar metabolism
1. Glucose-1-Phosphate Thymidylyltransferase (G1PTT), EC 2.7.7.24
   dTTP + D-Glucose 1-phosphate + H+ => dTDP-glucose(2-) + Diphosphate  (cytosol)
2. DTDPglucose 4, 6-Dehydratase (TDPGDH), EC 4.2.1.46
   dTDP-glucose(2-) => dTDP-4-dehydro-6-deoxy-alpha-D-glucose(2-) + H2O  (cytosol)

Galactose metabolism
1. Galactokinase (GALK)
   ATP + D-Galactose => ADP + D-galactopyranose 1-phosphate + H+  (cytosol)
   Genes: Parageobacillus_toebii_MAG_02__testmultiplegenomes.RAST.CDS.2544
2. UTP-Glucose-1-Phosphate Uridylyltransferase (GALU)
   D-Glucose 1-phosphate + H+ + UTP <=> Diphosphate + UDPglucose  (cytosol)

Tetrahydrobiopterin metabolism
1. GTP Cyclohydrolase I (GTPCI), EC 3.5.4.16
   GTP + H2O => 7,8-dihydroneopterin 3-triphosphate(4-) + Formate + H+  (cytosol)
   Genes: Parageobacillus_toebii_MAG_02__testmultiplegenomes.RAST.CDS.2067

Miscellaneous
1. Carboxylic Acid Dissociation (H2CO3D)
   CO2 + H2O <=> H+ + Bicarbonate  (cytosol)

Geraniol degradation
1. 3-hydroxy-3-(4-methylpent-3-en-1-yl)glutaryl-CoA acetate-lyase (HMPGCOAAL)
   3-Hydroxy-3-(4-methylpent-3-en-1-yl)glutaryl-CoA <=> 7-Methyl-3-oxo-6-octenoyl-CoA + Acetate  (cytosol)
   Genes: Parageobacillus_toebii_MAG_02__testmultiplegenomes.RAST.CDS.3176

Squalene and cholesterol synthesis
1. Isopentenyl-Diphosphate D-Isomerase (IPDDI), EC 5.3.3.2
   Isopentenyl diphosphate <=> Dimethylallyl diphosphate  (cytosol)
   Genes: Parageobacillus_toebii_MAG_02__testmultiplegenomes.RAST.CDS.2053

Oxidative phosphorylation
1. Inorganic Diphosphatase (PPA), EC 3.6.1.1
   H2O + Diphosphate => H+ + 2 phosphate  (cytosol)
   Genes: Parageobacillus_toebii_MAG_02__testmultiplegenomes.RAST.CDS.2446 or Parageobacillus_toebii_MAG_02__testmultiplegenomes.RAST.CDS.436

Histone phosphorylation
1. Protein-N(pai)-phosphohistidine:sugar N(pai)-phosphotransferase (PPHNPPT)
   galactitol + Protein N-pros-phosphohistidine => Galactitol 1-phosphate + Protein histidine  (cytosol)
   Genes: Parageobacillus_toebii_MAG_02__testmultiplegenomes.RAST.CDS.216 or (Parageobacillus_toebii_MAG_02__testmultiplegenomes.RAST.CDS.217 or Parageobacillus_toebii_MAG_02__testmultiplegenomes.RAST.CDS.318)

Lipoate metabolism
1. RE1944 (RE1944C), EC 2.7.7.63, 6.3.1.20
   ATP + Lipoate <=> lipoyl-AMP(1-) + Diphosphate  (cytosol)
   Genes: Parageobacillus_toebii_MAG_02__testmultiplegenomes.RAST.CDS.1018

Selenoamino acid metabolism
1. Selenomethionine Adenosyltransferase (SELMETAT), EC 2.5.1.6
   ATP + H2O + selenomethionine => phosphate + Diphosphate + Se-Adenosylselenomethionine  (cytosol)
   Genes: Parageobacillus_toebii_MAG_02__testmultiplegenomes.RAST.CDS.1708

CoA catabolism
1. ATP:Pantothenate 4-Phosphotransferase (r0679), EC 2.7.1.33
   N-[(R)-pantothenoyl]-L-cysteinate + ATP <=> N-((R)-4-Phosphopantothenoyl)-L-cysteine + ADP + H+  (cytosol)
   Genes: Parageobacillus_toebii_MAG_02__testmultiplegenomes.RAST.CDS.2631